102618.7 (emmamglass/PATHGENN), a genome-scale metabolic model of Helicobacter pylori NCTC 11637 = CCUG 17874 = ATCC 43504 = JCM 12093: subsystems with one or two reactions
The model file names no subsystems; reactions are grouped by the subsystem or pathway that their identifiers have in BiGG, VMH, KEGG or MetaCyc, so a group may be only a fragment of its pathway.
The model names genes by KEGG entries, such as hca:HPPC18_06435. These are probably homologs, not this organism's own genes.

base-degraded thiamine salvage
- NH3 + Toxopyrimidine → (4-amino-2-methylpyrimidin-5-yl)methanaminium + H2O + H+ in the cytosol. 4-amino-5-aminomethyl-2-methylpyrimidine aminohydrolase (EC 3.5.99.2), encoded by hca:HPPC18_06435.

Kdo transfer to lipid IVA III (Chlamydia)
- CMP-KDO + kdo2-lipid iva ⇌ Kdo3-lipid IVA + CMP + H+ in the cytosol. Cmp-3-Deoxy-D-Manno-Oct-2-Ulosonate:(Kdo)2-Lipid Iva 3-Deoxy-D-Manno-Oct-2-Ulosonate Transferase [(2->8) Glycosidic Bond-Forming] (EC 2.4.99.14), encoded by hpa:HPAG1_0941 or aace:A0U92_05830 or hor:Hore_18890.

D-Alanine metabolism
- L-Alanine ⇌ D-Alanine in the cytosol. ALAR (EC 5.1.1.1), encoded by hpa:HPAG1_0924.
- ATP + 2 D-Alanine → ADP + Phosphate + H+ + Ala-Ala in the cytosol. ALAALAr (EC 6.3.2.4), encoded by hpyb:HPOKI102_03365.

molybdenum cofactor biosynthesis
- Molybdopterin + ATP ⇌ 5'-O-{[({[(5aR,8R,9aR)-2-amino-4-oxo-6-sulfanyl-7-sulfido-3,5,5a,8,9a,10-hexahydro-4H-pyrano[3,2-g]pteridin-8-yl]methoxy}phosphinato)oxy]phosphinato}adenosine + PPi in the cytosol. ATP:molybdopterin adenylyltransferase (EC 2.7.7.75), encoded by hhq:HPSH169_04100.
- Molybdate + 5'-O-{[({[(5aR,8R,9aR)-2-amino-4-oxo-6-sulfanyl-7-sulfido-3,5,5a,8,9a,10-hexahydro-4H-pyrano[3,2-g]pteridin-8-yl]methoxy}phosphinato)oxy]phosphinato}adenosine + H+ ⇌ Mo-molybdopterin + H2O + AMP in the cytosol. Adenylyl-Molybdopterin:Molybdate Molybdate Transferase (Amp-Forming) (EC 2.10.1.1), encoded by fpl:Ferp_1948 or aai:AARI_04680 or hpyi:K750_07685.

Cyanoamino acid metabolism
- Formamide + H2O → Formate + NH3 in the cytosol. Formamidase (EC 3.5.1.49), encoded by hpe:HPELS_06420.
- L-3-Cyanoalanine + L-Glutamate ⇌ gamma-Glutamyl-beta-cyanoalanine + H2O in the cytosol. (5-Glutamyl)-peptide:amino-acid 5-glutamyltransferase (EC 2.3.2.2), encoded by hpc:HPPC_05435.

Sphingolipid metabolism
- Sulfatide + H2O ⇌ Cerebroside + Sulfate + H+ in the cytosol. Sulfatide sulfohydrolase (EC 3.1.6.1, 3.1.6.8), encoded by vir:X953_15095.

Steroid hormone biosynthesis
- Estrone 3-sulfate + H2O → Estrone + Sulfate + H+ in the cytosol. Estrone 3-sulfate sulfohydrolase (EC 3.1.6.1, 3.1.6.2), encoded by vir:X953_15095.

Biosynthesis of unsaturated fatty acids
- 3-Oxostearoyl-CoA + NADPH + H+ ⇌ 3-Hydroxystearoyl-CoA + NADP in the cytosol. rxn07573 (EC 1.1.1.-), encoded by hpy:HP0561 or pmx:PERMA_1399.

Glycosphingolipid biosynthesis - ganglio series
- GM2 + H2O ⇌ N-Acetyl-beta-D-galactosamine + GM3 in the cytosol. N-Acetyl-D-galactosaminyl-(N-acetylneuraminyl)-D-galactosyl-D- glucosylceramide N-acetylhexosaminohydrolase (EC 3.2.1.52), encoded by gdj:Gdia_1396.

S-methyl-5'-thioadenosine degradation III
- H2O + H+ + 5-Methylthioadenosine ⇌ 5'-Deoxy-5'-methylthioinosine + NH3 in the cytosol. S-Methyl-5'-Thioadenosine Amidohydrolase (EC 3.5.4.31), encoded by mig:Metig_0166.

Aminoacyl-tRNA biosynthesis
- Glu-tRNA(Gln) + H2O + ATP + L-Glutamine ⇌ Gln-tRNA(Gln) + ADP + Phosphate + L-Glutamate + H+ in the cytosol. Glu-Trna(Gln):L-Glutamine Amido-Ligase(Adp-Forming) (EC 6.3.5.7), encoded by hpn:HPIN_04975 or hpv:HPV225_0666 or hph:HPLT_04205.
- Asn-tRNA(Asn) + ADP + Phosphate + L-Glutamate + 2 H+ ⇌ Asp-tRNA(Asn) + H2O + ATP + L-Glutamine in the cytosol. Asp-tRNA(Asn):L-glutamine amido-ligase (ADP-forming) (EC 6.3.5.6), encoded by hpn:HPIN_04975 or hpv:HPV225_0666 or hph:HPLT_04205.

Biosynthesis of ansamycins
- ribose-5-phosphate + Aminofructose 6-phosphate ⇌ Iminoerythrose 4-phosphate + Sedoheptulose7-phosphate in the cytosol. 1-deoxy-1-imino-D-erythrose 4-phosphate synthase (EC 2.2.1.1), encoded by hph:HPLT_01845.

Carbon fixation in photosynthetic organisms
- D-fructose-6-phosphate + Glyceraldehyde3-phosphate ⇌ D-Erythrose4-phosphate + D-Xylulose5-phosphate in the cytosol. Transketolase, Putative (EC 2.2.1.1), encoded by hph:HPLT_01845.
- Glycerone-phosphate + D-Erythrose4-phosphate ⇌ Sedoheptulose 1,7-bisphosphate in the cytosol. Sedoheptulose 1,7-Bisphosphate D-Glyceraldehyde-3-Phosphate-Lyase (EC 4.1.2.-, 4.1.2.13), encoded by hen:HPSNT_01040.

cyanate degradation
- H+ + H2CO3 ⇌ H2O + CO2 in the cytosol. Carbonic acid hydro-lyase (EC 4.2.1.1), encoded by asip:AQUSIP_11000 or hpp:HPP12_1152 or hca:HPPC18_00020.

Synthesis and degradation of ketone bodies
- Acetoacetate + Succinyl-CoA ⇌ Acetoacetyl-CoA + Succinate in the cytosol. Succinyl-Coa:Acetoacetate Coa-Transferase (EC 2.8.3.5), encoded by bfv:C628_06315 or hpa:HPAG1_0677 or hpo:HMPREF4655_20911.

Tryptophan metabolism
- 2 3-Hydroxyanthranilate + 4 O2 → 2 O2- + Cinnavalininate + 2 H2O2 + 2 H+ in the cytosol. Hydorogen-peroxide:hydrogen-peroxide oxidoreductase (EC 1.11.1.21, 1.11.1.6), encoded by hpyh:HPOKI828_02610 or hpy:HP0875.
- Indole-3-acetamide + H2O → Indoleacetate + NH3 in the cytosol. Indole Acetamide Hydrolase (EC 3.5.1.4), encoded by lagg:B0E33_10030 or hpy:HP0294 or vei:Veis_0353.

superpathway of seleno-compound metabolism
- O-Acetyl-L-serine + Selenide ⇌ Selenocysteine + Acetate in the cytosol. O3-Acetyl-L-serine acetate-lyase (adding hydrogen sulfide) (EC 2.5.1.47), encoded by heb:U063_0450.

Pentose and glucuronate interconversions
- UTP + Glucose-1-phosphate ⇌ UDP-glucose + PPi in the cytosol. GALU (EC 2.7.7.9), encoded by hpp:HPP12_0659.

Streptomycin biosynthesis
- D-Glucose + ATP ⇌ ADP + H+ + D-glucose-6-phosphate in the cytosol. Hexokinase (EC 2.7.1.1, 2.7.1.2), encoded by heb:U063_1419.
- L-Inositol + NAD ⇌ 2-Inosose + NADH + H+ in the cytosol. myo-Inositol:NAD+ 2-oxidoreductase (EC 1.1.1.18), encoded by bsau:DWV08_14330.

superpathway of (Kdo)2-lipid A biosynthesis
- D-Ribulose5-phosphate ⇌ D-Arabinose5-phosphate in the cytosol. D-Arabinose-5-Phosphate Aldose-Ketose-Isomerase (EC 5.3.1.13), encoded by hpd:KHP_1278.

Inositol phosphate metabolism
- (+)-chiro-inositol + NAD ⇌ (2R,3R,4S,5S,6R)-2,3,4,5,6-pentahydroxycyclohexanone + NADH + H+ in the cytosol. D-Chiro-Inositol:Nad+ Oxidoreductase (EC 1.1.1.18, 1.1.1.369), encoded by bsau:DWV08_14330.

Metabolism of xenobiotics by cytochrome P450
- Chloral hydrate + NADH + H+ ⇌ Trichloroethanol + H2O + NAD in the cytosol. Trichloroethanol:NAD+ oxidoreductase (EC 1.1.1.1), encoded by hya:HY04AAS1_1631.

Chloroalkane and chloroalkene degradation
- cis-3-Chloro-2-propene-1-ol + NAD ⇌ cis-3-Chloroallyl aldehyde + NADH + H+ in the cytosol. cis-3-Chloro-2-propene-1-ol:NAD+ oxidoreductase (EC 1.1.1.1), encoded by hya:HY04AAS1_1631.

Naphthalene degradation
- (2-Naphthyl)methanol + NAD ⇌ 2-Naphthaldehyde + NADH + H+ in the cytosol. Alcohol:Nad+ Oxidoreductase (EC 1.1.1.1), encoded by hya:HY04AAS1_1631.
- 1-Naphthalenemethanol + NAD ⇌ 1-Naphthaldehyde + NADH + H+ in the cytosol. 1-Hydroxymethylnaphthalene:Nad+ Oxidoreductase (EC 1.1.1.1), encoded by hya:HY04AAS1_1631.

Fatty Acid Degradation
- 1-Alcohol + NAD ⇌ RCHO + NADH + H+ in the cytosol. primary_alcohol:NAD+ oxidoreductase (EC 1.1.1.1, 1.1.1.71), encoded by hya:HY04AAS1_1631.
- 2 Acetyl-CoA ⇌ CoA + Acetoacetyl-CoA in the cytosol. Acetyl-Coa C-Acyltransferase, Putative / 3-Ketoacyl-Coa Thiolase, Putative (EC 2.3.1.9), encoded by hpl:HPB8_890.

Tyrosine metabolism
- 3,4-Dihydroxymandelaldehyde + NADH + H+ ⇌ 3,4-Dihydroxyphenylethyleneglycol + NAD in the cytosol. 3,4-Dihydroxyphenylglycolaldehyde Reductase (EC 1.1.1.1), encoded by hya:HY04AAS1_1631.

Retinol metabolism
- Retinol + NAD ⇌ Retinal + NADH + H+ in the cytosol. Retinol Dehydrogenase (EC 1.1.1.1, 1.1.1.105), encoded by hya:HY04AAS1_1631.

Galactose metabolism
- UDP-glucose ⇌ UDP-galactose in the cytosol. 4-epimerase (EC 5.1.3.2), encoded by hpc:HPPC_05310.

Styrene degradation
- Acrylamide + H2O → Acrylate + NH3 in the cytosol. Acrylamidase (EC 3.5.1.4), encoded by lagg:B0E33_10030 or hpy:HP0294 or vei:Veis_0353.

trehalose degradation I (low osmolarity)
- H2O + Trehalose 6-phosphate ⇌ beta-D-Glucose + beta-D-Glucose 6-phosphate in the cytosol. R06113 (EC 3.2.1.122, 3.2.1.93), encoded by elp:P12B_c3817.

enterobacterial common antigen biosynthesis
- UDP-N-acetylglucosamine + Undecaprenylphosphate ⇌ Undecaprenyl diphospho N-acetyl-glucosamine + UMP in the cytosol. Udp-N-Acetyl-D-Glucosamine:Undecaprenyl-Phosphate N-Acetyl-D-Glucosamine Phosphotransferase (EC 2.7.8.33), encoded by hpya:HPAKL117_07770.

beta-alanine biosynthesis II
- ATP + CoA + Propionate → PPi + AMP + H+ + Propionyl-CoA in the cytosol. Propionate--Coa Ligase (EC 6.2.1.1, 6.2.1.17), encoded by lok:Loa_02491 or hpp:HPP12_0399.

Benzoate degradation
- 2-Hydroxymuconate ⇌ 4-Oxalocrotonate in the cytosol. 4-oxalocrotonate tautomerase (EC 5.3.2.-, 5.3.2.6), encoded by hpy:HP0924.

Xylene degradation
- 2-Hydroxy-5-methyl-cis,cis-muconate ⇌ 2-Oxo-5-methyl-cis-muconate in the cytosol. 2-Hydroxy-5-Methyl-Cis,Cis-Muconate 2-Oxo-5-Methyl-Cis-Muconate Isomerase (EC 5.3.2.-), encoded by hpy:HP0924.

beta-Alanine metabolism
- L-Aspartate + H+ → beta-Alanine + CO2 in the cytosol. L-Aspartate 1-Carboxy-Lyase (Beta-Alanine-Forming) (EC 4.1.1.11, 4.1.1.15), encoded by hey:MWE_1561 or hph:HPLT_00170.
- Pantoate + ATP + beta-Alanine → PPi + AMP + 2 H+ + PAN in the cytosol. Pantoate:Beta-Alanine Ligase (Amp-Forming) (EC 6.3.2.1), encoded by hpl:HPB8_1619.

Limonene and pinene degradation
- Perillyl alcohol + NAD ⇌ Perillaldehyde + NADH + H+ in the cytosol. Perillyl-alcohol:NAD+ oxidoreductase (EC 1.1.1.144), encoded by ag:AAC25032.

Phenylpropanoid biosynthesis
- 4-Coumarate + H+ → 4-Vinylphenol + CO2 in the cytosol. phenylacrylic acid decarboxylase (EC 4.1.1.-), encoded by hpyc:HPOKI112_07480.
- Caffeate + H+ → 3,4-Dihydroxystyrene + CO2 in the cytosol. rxn02415 (EC 4.1.1.-), encoded by hpyc:HPOKI112_07480.

Fatty acid elongation
- Butyryl-CoA + Acetyl-CoA ⇌ 3-Oxohexanoyl-CoA + CoA in the cytosol. Acetyl-Coa C-Acyltransferase, Putative / 3-Ketoacyl-Coa Thiolase, Putative (EC 2.3.1.16, 2.3.1.9), encoded by hpl:HPB8_890.

nitrogen fixation I (ferredoxin)
- N2 + 8 Reduced-ferredoxins + 16 H2O + 16 ATP ⇌ 8 Oxidized-ferredoxins + 16 ADP + 16 Phosphate + 2 NH3 + 6 H+ + H2 in the cytosol. NITROGENASE-RXN (EC 1.18.6.1), no gene assigned.

L-lysine biosynthesis I
- Pyruvate + L-Aspartate4-semialdehyde → Dihydrodipicolinate + 2 H2O + H+ in the cytosol. L-Aspartate-4-Semialdehyde Hydro-Lyase (Adding Pyruvate And Cyclizing) (EC 4.2.1.52), no gene assigned.

nitrite-dependent anaerobic methane oxidation
- 2 NO ⇌ O2 + N2 in the cytosol. R09996, no gene assigned.

L-methionine biosynthesis IV (archaea)
- 3 H+ + H2S + L-Aspartate4-semialdehyde + 2 Reduced-ferredoxins ⇌ H2O + Homocysteine + 2 Oxidized-ferredoxins in the cytosol. rxn41427_c (EC 2.8.1.m), no gene assigned.

archaetidylserine and archaetidylethanolamine biosynthesis
- 8 NAD(P)+ + (2S)-2,3-bis{[(3R,7R,11R)-3,7,11,15-tetramethylhexadecyl]oxy}propyl phosphate ⇌ 2,3-Bis-O-(geranylgeranyl)glycerol 1-phosphate + 8 NADH-P-OR-NOP + 8 H+ in the cytosol. rxn46348_c (EC 1.3.1.101), no gene assigned.
- 16 Oxidized-ferredoxins + (2S)-2,3-bis{[(3R,7R,11R)-3,7,11,15-tetramethylhexadecyl]oxy}propyl phosphate ⇌ 16 H+ + 2,3-Bis-O-(geranylgeranyl)glycerol 1-phosphate + 16 Reduced-ferredoxins in the cytosol. rxn45744_c, no gene assigned.

oxalate degradation I
- Oxalate + 2 Oxidized-ferredoxins ⇌ 2 CO2 + 2 Reduced-ferredoxins in the cytosol. rxn45616_c (EC 1.2.7.10), no gene assigned.

nitrate reduction I (denitrification)
- Nitrite [extracellular] + Nitrate [extracellular] ⇌ Nitrate [cytosol] + Nitrite [cytosol]. Trans-Rxn0-239.Cp, no gene assigned.

iron reduction and absorption
- 2 Fe2+ [extracellular] ⇌ 2 Fe2+ [cytosol]. RXN-9458.ce, no gene assigned.

nitrogen fixation II (flavodoxin)
- H2O + ATP + 7 H+ + N2 + 6 Reduced-flavodoxins ⇌ ADP + Phosphate + 2 NH3 + 6 Oxidized-flavodoxins in the cytosol. Reduced Flavodoxin:Dinitrogen Oxidoreductase (Atp-Hydrolysing) (EC 1.19.6.1), no gene assigned.